Cardiolipin Biosynthesis CL(14:0/i-19:0/24:0/24:0) (SMP0278531)

Organism: Mus musculus
Category: Metabolite Pathway / Metabolic

Summary:
Cardiolipin (CL) is an important component of the inner mitochondrial membrane where it constitutes about 20% of the total lipid composition. It is essential for the optimal function of numerous enzymes that are involved in mitochondrial energy metabolism (Wikipedia). Cardiolipin biosynthesis occurs mainly in the mitochondria, but there also exists an alternative synthesis route for CDP-diacylglycerol that takes place in the endoplasmic reticulum. This second route may supplement this pathway. All membrane-localized enzymes are coloured dark green in the image. First, dihydroxyacetone phosphate (or glycerone phosphate) from glycolysis is used by the cytosolic enzyme glycerol-3-phosphate dehydrogenase [NAD(+)] to synthesize sn-glycerol 3-phosphate. Second, the mitochondrial outer membrane enzyme glycerol-3-phosphate acyltransferase esterifies an acyl-group to the sn-1 position of sn-glycerol 3-phosphate to form 1-acyl-sn-glycerol 3-phosphate (lysophosphatidic acid or LPA). Third, the enzyme 1-acyl-sn-glycerol-3-phosphate acyltransferase converts LPA into phosphatidic acid (PA or 1,2-diacyl-sn-glycerol 3-phosphate) by esterifying an acyl-group to the sn-2 position of the glycerol backbone. PA is then transferred to the inner mitochondrial membrane to continue cardiolipin synthesis. Fourth, magnesium-dependent phosphatidate cytidylyltransferase catalyzes the conversion of PA into CDP-diacylglycerol. Fifth, CDP-diacylglycerol--glycerol-3-phosphate 3-phosphatidyltransferase synthesizes phosphatidylglycerophosphate (PGP). Sixth, phosphatidylglycerophosphatase and protein-tyrosine phosphatase dephosphorylates PGP to form phosphatidylglycerol (PG). Last, cardiolipin synthase catalyzes the synthesis of cardiolipin by transferring a phosphatidyl group from a second CDP-diacylglycerol to PG. It requires a divalent metal cation cofactor.

References:
PMID 3027100, PMID 3755721, PMID 3015943, PMID 1721057, PMID 16682971, PMID 16141072